Fatty Acid Degradation in Vibrio campbellii ATCC BAA-1116
Subsystem of KBase model GCF_000017705.1, a genome-scale metabolic model of Vibrio campbellii ATCC BAA-1116. It holds 7 reactions and 11 genes.
The model file names no subsystems; reactions are grouped by the subsystem or pathway that their identifiers have in BiGG, VMH, KEGG or MetaCyc, so a group may be only a fragment of its pathway.

- NAD + (S)-3-Hydroxybutyryl-CoA <-> NADH + H+ + Acetoacetyl-CoA in the cytosol. (S)-3-Hydroxybutanoyl-CoA:NAD+ oxidoreductase (EC 1.1.1.211, 1.1.1.35), encoded by VIBHAR_RS02160 and VIBHAR_RS14555 and VIBHAR_RS20690 and VIBHAR_RS20685.
- 2 Acetyl-CoA <-> CoA + Acetoacetyl-CoA in the cytosol. Acetyl-CoA:acetyl-CoA C-acetyltransferase (EC 2.3.1.9), encoded by VIBHAR_RS20670 or (VIBHAR_RS14560 and VIBHAR_RS02155 and VIBHAR_RS07670) or (VIBHAR_RS20205 and VIBHAR_RS02155 and VIBHAR_RS07670 and VIBHAR_RS14560).
- NADH + H+ + (2E)-Octenoyl-CoA -> NAD + Octanoyl-CoA in the cytosol. acyl-CoA dehydrogenase (octanoyl-CoA), encoded by VIBHAR_RS12355.
- NADH + H+ + (2E)-Tetradecenoyl-CoA -> NAD + Myristoyl-CoA in the cytosol. acyl-CoA dehydrogenase (tetradecanoyl-CoA), encoded by VIBHAR_RS12355.
- (S)-3-Hydroxybutyryl-CoA <-> (R)-3-Hydroxybutanoyl-CoA in the cytosol. (S)-3-Hydroxybutanoyl-CoA 3-epimerase (EC 5.1.2.3), encoded by VIBHAR_RS02160 and VIBHAR_RS14555.
- (S)-3-Hydroxybutyryl-CoA <-> H2O + Crotonyl-CoA in the cytosol. (S)-3-Hydroxybutanoyl-CoA hydro-lyase (EC 4.2.1.-, 4.2.1.17, 4.2.1.55), encoded by VIBHAR_RS02160 and VIBHAR_RS14555.
- Crotonyl-CoA + FADH2 -> FAD + H+ + Butyryl-CoA in the cytosol. Butanoyl-CoA:oxygen 2-oxidoreductase (EC 1.3.3.6, 1.3.8.1, 1.3.99.-), encoded by VIBHAR_RS20660.

Genes: VIBHAR_RS02160, VIBHAR_RS14555, VIBHAR_RS20690, VIBHAR_RS20685, VIBHAR_RS20670, VIBHAR_RS14560, VIBHAR_RS02155, VIBHAR_RS07670, VIBHAR_RS20205, VIBHAR_RS12355, VIBHAR_RS20660